# Styrene degradation - Achromobacter xylosoxidans NH44784-1996
KEGG pathway axo00643
Organism: Achromobacter xylosoxidans NH44784-1996 (Prokaryotes > Bacteria > Betaproteobacteria > Achromobacter)
Projected from a reference pathway through KEGG orthologs, so not all of it need apply to this organism.
Class: Metabolism > Xenobiotics biodegradation and metabolism

Reactions
- Homogentisate => 4-Maleylacetoacetate. Homogentisate + Oxygen <=> 4-Maleylacetoacetate (R02519, EC 1.13.11.5). Catalysed by homogentisate 1,2-dioxygenase: NH44784_029741.
- 4-Maleylacetoacetate <=> 4-Fumarylacetoacetate (R03181, EC 5.2.1.2). Catalysed by maleylacetoacetate isomerase: NH44784_003111, NH44784_016381, NH44784_028451.
- 4-Fumarylacetoacetate => Fumarate + Acetoacetate. Acetoacetate + Fumarate <=> 4-Fumarylacetoacetate + H2O (R01364, EC 3.7.1.2). Catalysed by fumarylacetoacetase: NH44784_029731; fumarylacetoacetate (FAA) hydrolase: NH44784_028461.
- Acrylic acid => Propenoyl-CoA. Acetyl-CoA + Acrylic acid <=> Acetate + Propenoyl-CoA (R05509, EC 2.8.3.12). Catalysed by glutaconate CoA-transferase, subunit A: NH44784_061261; glutaconate CoA-transferase, subunit B: NH44784_061251.
- Acrylamide => Acrylic acid. Acrylic acid + Ammonia <=> Acrylamide + H2O (R05551, EC 3.5.1.4). Catalysed by amidase: NH44784_000921, NH44784_028361, NH44784_052071, NH44784_052941, NH44784_064351.
- Phenylacetaldehyde => Phenylacetic acid. Phenylacetaldehyde + NAD+ + H2O <=> Phenylacetic acid + NADH + H+ (R02536, EC 1.2.1.39). Catalysed by phenylacetaldehyde dehydrogenase: NH44784_037041.
- 2-Phenylacetamide => Phenylacetic acid. 2-Phenylacetamide + H2O <=> Phenylacetic acid + Ammonia (R02540, EC 3.5.1.4). Catalysed by amidase: NH44784_000921, NH44784_028361, NH44784_052071, NH44784_052941, NH44784_064351.
- Phenylacetonitrile => Phenylacetic acid. Phenylacetonitrile + 2 H2O <=> Phenylacetic acid + Ammonia (R07855, EC 3.5.5.1). Catalysed by nitrilase: NH44784_006991, NH44784_017291.
